One subsystem of m1GEM (ssbio/Alveolar-Macrophage), a genome-scale metabolic model of Homo sapiens: 22 reactions and 37 genes.

reaction | equation | compartment | EC | gene rule | PMID
N6-(L-1,3-Dicarboxypropyl)-L-lysine:NADP+ oxidoreductase (L-lysine-forming) | AKG + H+ + lysine + NADPH → H2O + NADP+ + saccharopine | mitochondria | 1.5.1.8 | AASS | -
N6-(L-1,3-Dicarboxypropyl)-L-lysine:NAD+ oxidoreductase | H2O + NAD+ + saccharopine → 2-aminoadipate 6-semialdehyde + glutamate + H+ + NADH | mitochondria | 1.5.1.9 | AASS or SCCPDH | 235294, 4774398
L-2-aminoadipate-6-semialdehyde:NAD+ 6-oxidoreductase | 2-aminoadipate 6-semialdehyde + H2O + NAD+ → 2 H+ + L-2-aminoadipate + NADH | mitochondria | 1.2.1.31 | ALDH7A1 | -
N6-(L-1,3-Dicarboxypropyl)-L-lysine:NADP+ oxidoreductase | H2O + NADP+ + saccharopine → 2-aminoadipate 6-semialdehyde + glutamate + H+ + NADPH | mitochondria | 1.5.1.10 | AASS | 2117549
2-Oxoadipate:lipoamde 2-oxidoreductase(decarboxylating and acceptor-succinylating) | 2-oxoadipate + H+ + lipoamide → CO2 + S-glutaryldihydrolipoamide | mitochondria | 1.2.4.2 | (OGDH and DLST) or (DHTKD1 and DLST) | 28757203, 32160276
Glutaryl-CoA:dihydrolipoamide S-succinyltransferase | CoA + S-glutaryldihydrolipoamide → dihydrolipoamide + glutaryl-CoA | mitochondria | 2.3.1.61 | DLST | 9620315, 28757203, 32160276
Acyl Coenzyme A Dehydrogenase for Glutaryl Coenzyme A, Forming Trans-Delta-2-Glutaryl Coenzyme A | FAD + glutaryl-CoA → FADH2 + Trans-Delta-2-Glutaryl Coenzyme A | mitochondria | - | - | 16573641, 18348873, 16111821
Acyl Coenzyme A Dehydrogenase for Glutaryl Coenzyme A, Forming 3-Hydroxy-Glutaryl Coenzyme A | H2O + Trans-Delta-2-Glutaryl Coenzyme A → 3-Hydroxy-Glutaryl Coenzyme A | mitochondria | - | AUH | 16573641, 18348873, 16111821
L-2-aminoadipate-6-semialdehyde:NAD+ 6-oxidoreductase | 2-aminoadipate 6-semialdehyde + H2O + NAD+ → 2 H+ + L-2-aminoadipate + NADH | cytosol | 1.2.1.31 | ALDH7A1 | 2160277
L-Pipecolate:oxygen 1,6-oxidoreductase | FAD + L-pipecolate → 1-piperideine-6-carboxylate + FADH2 + H+ | peroxisome | 1.5.3.1, 1.5.3.7 | PIPOX | -
MAR08025 | [protein]-L-lysine + SAM → H+ + histone-N6-methyl-L-lysine + SAH | nucleus | 2.1.1.43 | SETD1A or SUV39H1 or DOT1L or EZH2 or EZH1 or NSD2 or KMT5B or ASH1L or KMT2A or SETD1B or SETDB1 or NSD3 or SUV39H2 or NSD1 or SETMAR or EHMT1 or SETD2 or KMT5A or EHMT2 | -
MAR08026 | histone-N6-methyl-L-lysine + SAM → [protein]-N6,N6-dimethyl-L-lysine + H+ + SAH | nucleus | 2.1.1.43 | SETD1A or SUV39H1 or DOT1L or EZH2 or EZH1 or NSD2 or KMT5B or ASH1L or KMT2A or SETD1B or SETDB1 or NSD3 or SUV39H2 or NSD1 or SETMAR or EHMT1 or SETD2 or KMT5A or EHMT2 | -
S-adenosyl-L-methionine:cytochrome-c-L-lysine N6-methyltransferase | [protein]-N6,N6-dimethyl-L-lysine + SAM → [protein]-N6,N6,N6-trimethyl-L-lysine + H+ + SAH | nucleus | 2.1.1.43 | SETD1A or SUV39H1 or DOT1L or EZH2 or EZH1 or NSD2 or KMT5B or ASH1L or KMT2A or SETD1B or SETDB1 or NSD3 or SUV39H2 or NSD1 or SETMAR or EHMT1 or SETD2 or KMT5A or EHMT2 | -
MAR06974 | [protein] + lysine → [protein]-L-lysine + H2O | cytosol | - | - | -
MAR06975 | [protein]-L-lysine + SAM → [protein]-N6-methyl-L-lysine + H+ + SAH | cytosol | 2.1.1.43 | SETD1A or SUV39H1 or DOT1L or NSD2 or KMT5B or ASH1L or KMT2A or SETD1B or SETDB1 or NSD3 or SUV39H2 or NSD1 or SETMAR or EHMT1 or SETD2 or KMT5A or SMYD3 or EHMT2 | -
S-adenosyl-L-methionine:cytochrome-c-L-lysine N6-methyltransferase | [protein]-N6-methyl-L-lysine + SAM → [protein]-N6,N6-dimethyl-L-lysine + H+ + SAH | cytosol | 2.1.1.43 | SETD1A or SUV39H1 or DOT1L or NSD2 or KMT5B or ASH1L or KMT2A or SETD1B or SETDB1 or NSD3 or SUV39H2 or NSD1 or SETMAR or EHMT1 or SETD2 or KMT5A or SMYD3 or EHMT2 | -
S-adenosyl-L-methionine:cytochrome-c-L-lysine N6-methyltransferase | [protein]-N6,N6-dimethyl-L-lysine + SAM → [protein]-N6,N6,N6-trimethyl-L-lysine + H+ + SAH | cytosol | 2.1.1.43 | SETD1A or SUV39H1 or DOT1L or NSD2 or KMT5B or ASH1L or KMT2A or SETD1B or SETDB1 or NSD3 or SUV39H2 or NSD1 or SETMAR or EHMT1 or SETD2 or KMT5A or SMYD3 or EHMT2 | -
MAR06978 | [protein]-N6,N6,N6-trimethyl-L-lysine + H2O → [protein] + H+ + N6,N6,N6-trimethyl-L-lysine | cytosol | 3.4.21.89, 3.4.-.- | SPCS1 and SPCS2 and SPCS3 and SEC11A and SEC11C | -
N6,N6,N6-Trimethyl-L-lysine,2-oxoglutarate:oxygen oxidoreductase (3-hydroxylating) | AKG + N6,N6,N6-trimethyl-L-lysine + O2 → 3-hydroxy-N6,N6,N6-trimethyl-L-lysine + CO2 + succinate | cytosol | 1.14.11.8 | TMLHE | -
MAR06980 | 3-hydroxy-N6,N6,N6-trimethyl-L-lysine + H+ → 4-trimethylammoniobutanal + glycine | cytosol | 2.1.2.1 | SHMT2 | -
4-Trimethylammoniobutanal:NAD+ 1-oxidoreductase | 4-trimethylammoniobutanal + H2O + NAD+ → gamma-butyrobetaine + 2 H+ + NADH | cytosol | 1.2.1.47 | ALDH9A1 | -
4-Trimethylammoniobutanoate,2-oxoglutarate:oxygen oxidoreductase (3-hydroxylating) | AKG + gamma-butyrobetaine + O2 → CO2 + L-carnitine + succinate | cytosol | 1.4.11.1 | BBOX1 | -

Subsystem: Lysine metabolism